One subsystem of iPneu (maureencarey/paradigm), a genome-scale metabolic model of an organism or community that the file does not name: 3 reactions.
The model file names no subsystems; reactions are grouped by the subsystem or pathway that their identifiers have in BiGG, VMH, KEGG or MetaCyc, so a group may be only a fragment of its pathway.

- ATP + H2O + L-Methionine → S-Adenosyl-L-methionine + Phosphate + Diphosphate in the cytoplasm. Methionine adenosyltransferase (EC 2.5.1.6), no gene assigned.
- S-Adenosyl-L-methionine + 2 3 Carboxy 3 aminopropyl L histidine → S-Adenosyl-L-homocysteine + 2 3 Carboxy 3 methylammonio propyl L histidine + H+ in the cytoplasm. Diphthine synthase (EC 2.1.1.98), no gene assigned.
- ATP + H2O + L-Methionine → S-Adenosyl-L-methionine + H+ + Phosphate + Diphosphate in the cytoplasm. Methionine adenosyltransferase, mitochondria (EC 2.5.1.6), no gene assigned.

Subsystem: Methionine Metabolism